Cardiolipin Biosynthesis CL(10:0/16:1(9Z)/16:1(11Z)/28:0) (SMP0004688, PW005486)

Organism: Saccharomyces cerevisiae
Category: Metabolite Pathway / Metabolic

Reactions:
1. Hydrogen Ion + Glycerone phosphate + NADPH => NADP + Glycerol 3-phosphate
2. (2E)-Hexadecenoyl-CoA + Glycerol 3-phosphate => Coenzyme A + 1-palmitoylglycerol 3-phosphate; enzyme: Glycerol-3-phosphate O-acyltransferase (GPT2, SCT1)
3. Palmityl-CoA + 1-palmitoylglycerol 3-phosphate => Coenzyme A + PA(10:0/16:1(9Z)); enzyme: oleoyl-CoA: lysophosphatidate acyltransferase (LOA1, ALE1, TGL4, SLC1, TGL5)
4. Transport: PA(10:0/16:1(9Z)) [Mitochondrial Outer Membrane] => PA(10:0/16:1(9Z)) [Inner Membrane]; transporter: Ups1/Mdm35p heterodimer (UPS1, MDM35)
5. Transport: PA(10:0/16:1(9Z)) [Endoplasmic Reticulum] => PA(10:0/16:1(9Z)) [Mitochondrial Outer Membrane]; transporter: ERMES COMPLEX (MMM1, MDM12, MDM10, MDM34)
6. PA(10:0/16:1(9Z)) + Cytidine triphosphate + Hydrogen Ion => CDP-DG(10:0/16:1(9Z)) + Pyrophosphate; enzyme: Phosphatidate cytidylyltransferase (CDS1, TAM41); EC 2.7.7.41
7. CDP-DG(10:0/16:1(9Z)) + Glycerol 3-phosphate => Cytidine monophosphate + PGP(16:0/16:0) + Hydrogen Ion; enzyme: CDP-diacylglycerol--glycerol-3-phosphate 3-phosphatidyltransferase (PGS1); EC 2.7.8.5
8. Water + PGP(16:0/16:0) => PG(16:0/16:0) + Phosphate; enzyme: Phosphatidylglycerophosphatase GEP4, mitochondrial (GEP4); EC 3.1.3.27
9. PG(16:0/16:0) + CDP-DG(16:1(11Z)/28:0) => Cytidine monophosphate + CL(10:0/16:1(9Z)/16:1(11Z)/28:0) + Hydrogen Ion; enzyme: Cardiolipin synthase (CMP-forming) (CRD1); EC 2.7.8.41
10. CL(10:0/16:1(9Z)/16:1(11Z)/28:0) => CL(10:0/16:1(9Z)/16:1(11Z)/28:0) (the change is not specified)
11. CL(10:0/16:1(9Z)/16:1(11Z)/28:0) => 1-MLCL(0:0/16:0/16:0/16:0); enzyme: lipase Cldp1 (CENPK1137D_3078)
12. 1-MLCL(0:0/16:0/16:0/16:0) => 2-MLCL(16:0/16:0/16:0/0:0)
13. 2-MLCL(16:0/16:0/16:0/0:0) => 2-MLCL(16:0/16:0/16:0/0:0) (the change is not specified)
14. 2-MLCL(16:0/16:0/16:0/0:0) => CL(10:0/16:1(9Z)/16:1(11Z)/28:0); enzyme: transacylase Taz1p (CENPK1137D_1833)

Proteins:
Glycerol-3-phosphate O-acyltransferase 2 (GPT2, P36148); Glycerol-3-phosphate O-acyltransferase 1 (SCT1, P32784); acyl-CoA:lyso-phospholipid acyltransferase (ALE1, Q08548); Probable 1-acyl-sn-glycerol-3-phosphate acyltransferase (SLC1, P33333); Lipase 4 (TGL4, P36165); Lysophosphatidic acid:oleoyl-CoA acyltransferase 1 (LOA1, Q06508); Lipase 5 (TGL5, Q12043); CDP-diacylglycerol--glycerol-3-phosphate 3-phosphatidyltransferase (PGS1, P25578); Phosphatidate cytidylyltransferase, mitochondrial (TAM41, P53230); Phosphatidylglycerophosphatase GEP4, mitochondrial (GEP4, P38812); Protein UPS1, mitochondrial (UPS1, Q05776); Mitochondrial distribution and morphology protein 34 (MDM34, P53083); Phosphatidate cytidylyltransferase (CDS1, P38221); Mitochondrial distribution and morphology protein 35 (MDM35, O60200); Maintenance of mitochondrial morphology protein 1 (MMM1, P41800); Mitochondrial distribution and morphology protein 10 (MDM10, P18409); Mitochondrial distribution and morphology protein 12 (MDM12, Q92328); Cardiolipin synthase (CMP-forming) (CRD1, Q07560); lipase Cldp1 (CENPK1137D_3078, N1P9W4); transacylase Taz1p (CENPK1137D_1833, N1NWI7)

Metabolites:
(2E)-Hexadecenoyl-CoA; 1-MLCL(0:0/16:0/16:0/16:0); 1-palmitoylglycerol 3-phosphate; 2-MLCL(16:0/16:0/16:0/0:0); CDP-DG(10:0/16:1(9Z)); CDP-DG(16:1(11Z)/28:0); CL(10:0/16:1(9Z)/16:1(11Z)/28:0); Coenzyme A; Cytidine monophosphate; Cytidine triphosphate; Glycerol 3-phosphate; Glycerone phosphate; Hydrogen Ion; NADP; NADPH; PA(10:0/16:1(9Z)); PG(16:0/16:0); PGP(16:0/16:0); Palmityl-CoA; Phosphate; Pyrophosphate; Water

Description:
The biosynthesis of cardiolipin (CL) begins in the endoplasmic reticulum. Glycerone phosphate interacts with an NADPH resulting in the release of NADP and glycerol 3-phosphate. Glycerol 3-phosphate reacts with glycerol-3-phosphate O-acyltransferase resulting in the release of 1-acyl-sn-glycerol 3-phosphate (lysophosphatidic acid or LysoPA). The resulting compound reacts with an acyl-CoA via lysophosphatidate acyltransferase, resulting in the release of a phosphatidic acid (PA or 1,2-diacyl-sn-glycerol 3-phosphate). Phosphatidic acid is transported to the mitochondrial outer membrane. Once in, it gets transported into the mitochondrial inner membrane. The phosphatidic acid reacts with cytidine triphosphate through a phosphatidate cytidyltransferase resulting in the release of a CDP-diacylglycerol (CDP-DG). The resulting compound reacts with a glycerol 3-phosphate through a CDP-diacylglycerol-glycerol-3-phosphate 3-phosphatidyltransferase resulting in the release of cytidine monophosphate and phosphatidylglycerophosphate (PGP). PGP reacts with phosphatidylglycerophosphatase GEP4 resulting in the release of phosphatidylglycerol (PG). PG reacts with a CDP-DG through a cardiolipin synthase resulting in the release of CL and cytidine monophosphate. Cardiolipin remodelling begins with the removal of an acyl chain to form 1-monolysocardiolipin (1-MLCL) via the lipase Cld1p. This is followed by the enzyme Taz1p transferring an acyl chain from a phospholipid (e.g. phosphatidylcholine) to reform cardiolipin.

References:
PMID 8196651, PMID 7961476, PMID 15210723, PMID 7476212, PMID 8789261, PMID 9169874, PMID 11544256, PMID 8196765, PMID 24374639, PMID 7608137, PMID 1332308, PMID 8972579, PMID 8203164